Transport, Outer Membrane Porin in Escherichia coli str. K-12 substr. MG1655 (part 2 of 2)
Subsystem of NGalacModel (HelgeMonsson/MasterThesis), a genome-scale metabolic model of Escherichia coli str. K-12 substr. MG1655. It holds 276 reactions and 9 genes.
The model file names no subsystems; reactions are grouped by the subsystem or pathway that their identifiers have in BiGG, VMH, KEGG or MetaCyc, so a group may be only a fragment of its pathway.

137. Glycerol-2-phosphate transport via diffusion (extracellular to periplasm) (GLYC2Ptex)
   Glycerol 2-phosphate [extracellular space] <-> Glycerol 2-phosphate [periplasm]
   Genes: phoE or ompF or ompN or ompC

138. Glycerol-3-phosphate transport via diffusion (extracellular to periplasm) (GLYC3Ptex)
   Glycerol 3-phosphate [extracellular space] <-> Glycerol 3-phosphate [periplasm]
   Genes: phoE or ompF or ompN or ompC

139. D-glycerate transport via diffusion (extracellular to periplasm) (GLYCAtex)
   (R)-Glycerate [extracellular space] <-> (R)-Glycerate [periplasm]
   Genes: phoE or ompF or ompN or ompC

140. Glycolate transport via diffusion (extracellular to periplasm) (GLYCLTtex)
   Glycolate [extracellular space] <-> Glycolate [periplasm]
   Genes: phoE or ompF or ompN or ompC

141. Glycerol transport via diffusion (extracellular to periplasm) (GLYCtex)
   Glycerol [extracellular space] <-> Glycerol [periplasm]
   Genes: phoE or ompF or ompN or ompC

142. Glycine transport via diffusion (extracellular to periplasm) (GLYtex)
   Glycine [extracellular space] <-> Glycine [periplasm]
   Genes: phoE or ompF or ompN or ompC

143. GMP transport via diffusion (extracellular to periplasm) (GMPtex)
   GMP [extracellular space] <-> GMP [periplasm]
   Genes: ompC or phoE or ompF or ompN

144. Guanosine transport via diffusion (extracellular to periplasm) (GSNtex)
   Guanosine [extracellular space] <-> Guanosine [periplasm]
   Genes: phoE or ompF or ompN or ompC

145. Glutathione (ox) transport via diffusion (extracellular to periplasm) (GTHOXtex)
   Oxidized glutathione [extracellular space] <-> Oxidized glutathione [periplasm]
   Genes: phoE or ompF or ompN or ompC

146. Glutathione transport via diffusion (extracellular to periplasm) (GTHRDtex)
   Reduced glutathione [extracellular space] <-> Reduced glutathione [periplasm]
   Genes: phoE or ompF or ompN or ompC

147. GTP transport via diffusion (extracellular to periplasm) (GTPtex)
   GTP [extracellular space] <-> GTP [periplasm]
   Genes: ompN or ompC or phoE or ompF

148. Hydrogen peroxide transport via diffusion (external) (H2O2tex)
   Hydrogen peroxide [extracellular space] <-> Hydrogen peroxide [periplasm]
   Genes: phoE or ompF or ompN or ompC

149. H2O transport via diffusion (extracellular to periplasm) (H2Otex)
   H2O [extracellular space] <-> H2O [periplasm]
   Genes: ompL or spontaneous or ompG or ompA or ompC or phoE or ompN or ompF

150. H2s transport via diffusion (extracellular to periplasm) (H2Stex)
   Hydrogen sulfide [extracellular space] <-> Hydrogen sulfide [periplasm]
   Genes: ompN or ompC or phoE or ompF

151. Hydrogen transport via diffusion (extracellular to periplasm) (H2tex)
   Hydrogen [extracellular space] <-> Hydrogen [periplasm]
   Genes: phoE or ompF or ompN or ompC

152. 3-hydroxycinnamic acid transport via diffusion (extracellular to periplasm) (HCINNMtex)
   3-hydroxycinnamic acid [extracellular space] <-> 3-hydroxycinnamic acid [periplasm]
   Genes: phoE or ompF or ompN or ompC

153. Mercury (Hg+2) transport via diffusion (extracellular to periplasm) (HG2tex)
   Mercury charged 2 [extracellular space] <-> Mercury charged 2 [periplasm]
   Genes: phoE or ompF or ompN or ompC

154. L-histidine transport via diffusion (extracellular to periplasm) (HIStex)
   L-Histidine [extracellular space] <-> L-Histidine [periplasm]
   Genes: phoE or ompF or ompN or ompC

155. L-homoserine transport via diffusion (extracellular to periplasm) (HOMtex)
   L-Homoserine [extracellular space] <-> L-Homoserine [periplasm]
   Genes: phoE or ompF or ompN or ompC

156. 3-(3-hydroxyphenyl)propionate transport via diffusion (extracellular to periplasm) (HPPPNtex)
   3-(3-hydroxy-phenyl)propionate [extracellular space] <-> 3-(3-hydroxy-phenyl)propionate [periplasm]
   Genes: ompF or ompN or ompC or phoE

157. Hexanoate transport via diffusion (extracellular to periplasm) (HXAtex)
   Hexanoate (n-C6:0) [extracellular space] <-> Hexanoate (n-C6:0) [periplasm]
   Genes: phoE or ompF or ompN or ompC

158. Hypoxanthine transport via diffusion (extracellular to periplasm) (HYXNtex)
   Hypoxanthine [extracellular space] <-> Hypoxanthine [periplasm]
   Genes: ompC or phoE or ompF or ompN

159. Proton transport via diffusion (extracellular to periplasm) (Htex)
   H+ [extracellular space] <-> H+ [periplasm]
   Genes: phoE or ompF or ompN or ompC

160. L-idonate transport via diffusion (extracellular to periplasm) (IDONtex)
   L-Idonate [extracellular space] <-> L-Idonate [periplasm]
   Genes: phoE or ompF or ompN or ompC

161. L-isoleucine transport via diffusion (extracellular to periplasm) (ILEtex)
   L-Isoleucine [extracellular space] <-> L-Isoleucine [periplasm]
   Genes: phoE or ompF or ompN or ompC

162. IMP transport via diffusion (extracellular to periplasm) (IMPtex)
   IMP [extracellular space] <-> IMP [periplasm]
   Genes: phoE or ompF or ompN or ompC

163. Indole transport via diffusion (extracellular to periplasm) (INDOLEtex)
   Indole [extracellular space] <-> Indole [periplasm]
   Genes: phoE or ompF or ompN or ompC

164. Inositol transport via diffusion (extracellular to periplasm) (INSTtex)
   Myo-Inositol [extracellular space] <-> Myo-Inositol [periplasm]
   Genes: phoE or ompF or ompN or ompC

165. Isethionate transport via diffusion (extracellular to periplasm) (ISETACtex)
   Isethionic acid [extracellular space] <-> Isethionic acid [periplasm]
   Genes: phoE or ompF or ompN or ompC

166. Potassium transport via diffusion (extracellular to periplasm) (Ktex)
   Potassium [extracellular space] <-> Potassium [periplasm]
   Genes: phoE or ompF or ompN or ompC

167. L-alanyl-D-glutamate transport via diffusion (extracellular to periplasm) (LALADGLUtex)
   L-alanine-D-glutamate [extracellular space] <-> L-alanine-D-glutamate [periplasm]
   Genes: ompC or ompN or phoE or ompF

168. L-alanyl-L-glutamate transport via diffusion (extracellular to periplasm) (LALALGLUtex)
   L-alanine-L-glutamate [extracellular space] <-> L-alanine-L-glutamate [periplasm]
   Genes: ompN or phoE or ompF or ompC

169. Lactose transport via diffusion (extracellular to periplasm) (LCTStex)
   Lactose [extracellular space] <-> Lactose [periplasm]
   Genes: phoE or ompF or ompN or ompC

170. L-leucine transport via diffusion (extracellular to periplasm) (LEUtex)
   L-Leucine [extracellular space] <-> L-Leucine [periplasm]
   Genes: phoE or ompF or ompN or ompC

171. Lipoate transport via diffusion (extracellular to periplasm) (LIPOtex)
   Lipoate [extracellular space] <-> Lipoate [periplasm]
   Genes: ompN or ompC or ompF or phoE

172. L-lysine transport via diffusion (extracellular to periplasm) (LYStex)
   L-Lysine [extracellular space] <-> L-Lysine [periplasm]
   Genes: phoE or ompF or ompN or ompC

173. L-Lyxose transport via diffusion (extracellular to periplasm) (LYXtex)
   L-Lyxose [extracellular space] <-> L-Lyxose [periplasm]
   Genes: phoE or ompF or ompN or ompC

174. L-lactate transport via diffusion (extracellular to periplasm) (L_LACtex)
   L-Lactate [extracellular space] <-> L-Lactate [periplasm]
   Genes: ompF or ompN or ompC or phoE

175. D-Malate transport via diffusion (extracellular to periplasm) (MALDtex)
   D-Malate [extracellular space] <-> D-Malate [periplasm]
   Genes: ompN or ompC or phoE or ompF

176. Malate transport via diffusion (extracellular to periplasm) (MALtex)
   L-Malate [extracellular space] <-> L-Malate [periplasm]
   Genes: phoE or ompF or ompN or ompC

177. Mannose 6-phosphate transport via diffusion (extracellular to periplasm) (MAN6Ptex)
   D-Mannose 6-phosphate [extracellular space] <-> D-Mannose 6-phosphate [periplasm]
   Genes: ompC or phoE or ompF or ompN

178. 2-O-alpha-mannosyl-D-glycerate transport via diffusion (extracellular to periplasm) (MANGLYCtex)
   2(alpha-D-Mannosyl)-D-glycerate [extracellular space] <-> 2(alpha-D-Mannosyl)-D-glycerate [periplasm]
   Genes: phoE or ompF or ompN or ompC

179. D-mannose transport via diffusion (extracellular to periplasm) (MANtex)
   D-Mannose [extracellular space] <-> D-Mannose [periplasm]
   Genes: phoE or ompF or ompN or ompC

180. Melibiose transport via diffusion (extracellular to periplasm) (MELIBtex)
   Melibiose [extracellular space] <-> Melibiose [periplasm]
   Genes: phoE or ompF or ompN or ompC

181. Methanol transport via diffusion (extracellular to periplasm) (MEOHtex)
   Methanol [extracellular space] <-> Methanol [periplasm]
   Genes: ompF or ompN or ompC or phoE

182. D-methionine transport via diffusion (extracellular to periplasm) (METDtex)
   D-Methionine [extracellular space] <-> D-Methionine [periplasm]
   Genes: phoE or ompF or ompN or ompC

183. L-methionine S-oxide diffusion (extracellular) (METSOX1tex)
   L-Methionine Sulfoxide [extracellular space] <-> L-Methionine Sulfoxide [periplasm]
   Genes: phoE or ompF or ompN or ompC

184. L-methionine R-oxide diffusion (extracellular) (METSOX2tex)
   L-methionine-R-sulfoxide [extracellular space] <-> L-methionine-R-sulfoxide [periplasm]
   Genes: phoE or ompF or ompN or ompC

185. L-methionine transport via diffusion (extracellular to periplasm) (METtex)
   L-Methionine [extracellular space] <-> L-Methionine [periplasm]
   Genes: phoE or ompF or ompN or ompC

186. Magnesium (Mg+2) transport via diffusion (extracellular to periplasm) (MG2tex)
   Magnesium [extracellular space] <-> Magnesium [periplasm]
   Genes: phoE or ompF or ompN or ompC

187. Minocycline transport via diffusion (extracellular to periplasm) (MINCYCtex)
   Minocycline [extracellular space] <-> Minocycline [periplasm]
   Genes: ompN or phoE or ompF or ompC

188. S-methyl-L-methionine transport via diffusion (extracellular to periplasm) (MMETtex)
   S-Methyl-L-methionine [extracellular space] <-> S-Methyl-L-methionine [periplasm]
   Genes: phoE or ompF or ompN or ompC

189. Mannitol transport via diffusion (extracellular to periplasm) (MNLtex)
   D-Mannitol [extracellular space] <-> D-Mannitol [periplasm]
   Genes: ompN or ompC or phoE or ompF

190. Manganese (Mn+2) transport via diffusion (extracellular to periplasm) (MNtex)
   Manganese [extracellular space] <-> Manganese [periplasm]
   Genes: phoE or ompF or ompN or ompC

191. Molybdate transport via diffusion (extracellular to periplasm) (MOBDtex)
   Molybdate [extracellular space] <-> Molybdate [periplasm]
   Genes: phoE or ompF or ompN or ompC

192. Methanesulfonate transport via diffusion (extracellular to periplasm) (MSO3tex)
   Methanesulfonate [extracellular space] <-> Methanesulfonate [periplasm]
   Genes: phoE or ompF or ompN or ompC

193. Nitrious oxide transport via diffusion (extracellular to periplasm) (N2Otex)
   Nitrous oxide [extracellular space] <-> Nitrous oxide [periplasm]
   Genes: phoE or ompF or ompN or ompC

194. Nicotinic acid transport via diffusion (extracellular to periplasm) (NACtex)
   Nicotinate [extracellular space] <-> Nicotinate [periplasm]
   Genes: phoE or ompF or ompN or ompC

195. Sodium transport via diffusion (extracellular to periplasm) (NAtex)
   Sodium [extracellular space] <-> Sodium [periplasm]
   Genes: phoE or ompF or ompN or ompC

196. Ammonia transport via diffusion (extracellular to periplasm) (NH4tex)
   Ammonium [extracellular space] <-> Ammonium [periplasm]
   Genes: ompN or ompC or phoE or ompF

197. Nickel transport via diffusion (extracellular to periplasm) (NI2tex)
   Nickel [extracellular space] <-> Nickel [periplasm]
   Genes: phoE or ompF or ompN or ompC

198. NMN transport via diffusion (extracellular to periplasm) (NMNtex)
   NMN [extracellular space] <-> NMN [periplasm]
   Genes: phoE or ompF or ompN or ompC

199. Nitrite transport via diffusion (extracellular to periplasm) (NO2tex)
   Nitrite [extracellular space] <-> Nitrite [periplasm]
   Genes: phoE or ompF or ompN or ompC

200. Nitrate transport via diffusion (extracellular to periplasm) (NO3tex)
   Nitrate [extracellular space] <-> Nitrate [periplasm]
   Genes: ompN or phoE or ompF or ompC

201. Nitric oxide transport via diffusion (extracellular to periplasm) (NOtex)
   Nitric oxide [extracellular space] <-> Nitric oxide [periplasm]
   Genes: phoE or ompF or ompN or ompC

202. Superoxide anion transport via diffusion (extracellular to periplasm) (O2Stex)
   Superoxide anion [extracellular space] <-> Superoxide anion [periplasm]
   Genes: ompN or ompC or phoE or ompF

203. Oxygen transport via diffusion (extracellular to periplasm) (O2tex)
   O2 [extracellular space] <-> O2 [periplasm]
   Genes: phoE or ompF or ompN or ompC

204. Octanoate transport via diffusion (extracellular to periplasm) (OCTAtex)
   Octanoate (n-C8:0) [extracellular space] <-> Octanoate (n-C8:0) [periplasm]
   Genes: phoE or ompF or ompN or ompC

205. Ornithine transport via diffusion (extracellular to periplasm) (ORNtex)
   Ornithine [extracellular space] <-> Ornithine [periplasm]
   Genes: phoE or ompF or ompN or ompC

206. Orotate transport via diffusion (extracellular to periplasm) (OROTtex)
   Orotate [extracellular space] <-> Orotate [periplasm]
   Genes: ompN or ompF or ompC or phoE

207. Phenethylacetaldehyde transport via diffusion (extracellular to periplasm) (PACALDtex)
   Phenylacetaldehyde [extracellular space] <-> Phenylacetaldehyde [periplasm]
   Genes: phoE or ompF or ompN or ompC

208. Phenethylamine transport via diffusion (extracellular to periplasm) (PEAMNtex)
   Phenethylamine [extracellular space] <-> Phenethylamine [periplasm]
   Genes: phoE or ompF or ompN or ompC

209. L-phenylalanine transport via diffusion (extracellular to periplasm) (PHEtex)
   L-Phenylalanine [extracellular space] <-> L-Phenylalanine [periplasm]
   Genes: phoE or ompF or ompN or ompC

210. Phosphate transport via diffusion (extracellular to periplasm) (PItex)
   Phosphate [extracellular space] <-> Phosphate [periplasm]
   Genes: phoE or ompF or ompN or ompC

211. Pantothenate transport via diffusion (extracellular to periplasm) (PNTOtex)
   (R)-Pantothenate [extracellular space] <-> (R)-Pantothenate [periplasm]
   Genes: phoE or ompF or ompN or ompC

212. Propanal transport via diffusion (extracellular to periplasm) (PPALtex)
   Propanal [extracellular space] <-> Propanal [periplasm]
   Genes: phoE or ompF or ompN or ompC

213. Propionate transport via diffusion (PPAtex)
   Propionate (n-C3:0) [extracellular space] <-> Propionate (n-C3:0) [periplasm]
   Genes: phoE or ompN or ompF or ompC

214. 3-phenylpropionate transport via diffusion (extracellular to periplasm) (PPPNtex)
   Phenylpropanoate [extracellular space] <-> Phenylpropanoate [periplasm]
   Genes: phoE or ompF or ompN or ompC

215. Phosphonate transport via diffusion (extracellular to periplasm) (PPTtex)
   Phosphonate [extracellular space] <-> Phosphonate [periplasm]
   Genes: phoE or ompF or ompN or ompC

216. L-Prolinylglycine transport via diffusion (extracellular to periplasm) (PROGLYtex)
   L-Prolinylglycine [extracellular space] <-> L-Prolinylglycine [periplasm]
   Genes: phoE or ompF or ompN or ompC

217. L-proline transport via diffusion (extracellular to periplasm) (PROtex)
   L-Proline [extracellular space] <-> L-Proline [periplasm]
   Genes: ompN or ompC or phoE or ompF

218. Psicoselysine transporter via diffusion (extracellular) (PSCLYStex)
   Psicoselysine [extracellular space] <-> Psicoselysine [periplasm]
   Genes: ompF or ompC or ompN or phoE

219. Phospho-L-serine transport via diffusion (extracellular to periplasm) (PSERtex)
   O-Phospho-L-serine [extracellular space] <-> O-Phospho-L-serine [periplasm]
   Genes: phoE or ompF or ompN or ompC

220. Pseudouridine transport via diffusion (extracellular to periplasm) (PSURItex)
   Pseudouridine [extracellular space] <-> Pseudouridine [periplasm]
   Genes: ompF or ompN or ompC or phoE

221. Putrescine transport via diffusion (extracellular to periplasm) (PTRCtex)
   Putrescine [extracellular space] <-> Putrescine [periplasm]
   Genes: phoE or ompF or ompN or ompC

222. Pyridoxamine transport via diffusion (extracellular) (PYDAMtex)
   Pyridoxamine [extracellular space] <-> Pyridoxamine [periplasm]
   Genes: ompC or ompF or ompN or phoE

223. Pyridoxine transport via diffusion (extracellular) (PYDXNtex)
   Pyridoxine [extracellular space] <-> Pyridoxine [periplasm]
   Genes: ompC or ompF or ompN or phoE

224. Pyridoxal transport via diffusion (extracellular) (PYDXtex)
   Pyridoxal [extracellular space] <-> Pyridoxal [periplasm]
   Genes: ompC or ompF or ompN or phoE

225. Pyruvate transport via diffusion (extracellular to periplasm) (PYRtex)
   Pyruvate [extracellular space] <-> Pyruvate [periplasm]
   Genes: phoE or ompF or ompN or ompC

226. Quinate transport via diffusion (extracellular to periplasm) (QUIN2tex)
   Quinate [extracellular space] <-> Quinate [periplasm]
   Genes: ompC or ompN or phoE or ompF

227. Ribose 5-phosphate transport via diffusion (extracellular to periplasm) (R5Ptex)
   Alpha-D-Ribose 5-phosphate [extracellular space] <-> Alpha-D-Ribose 5-phosphate [periplasm]
   Genes: phoE or ompF or ompN or ompC

228. Ribose transport via diffusion (extracellular to periplasm) (RIBtex)
   D-Ribose [extracellular space] <-> D-Ribose [periplasm]
   Genes: phoE or ompF or ompN or ompC

229. L-rhamnose transport via diffusion (extracellular to periplasm) (RMNtex)
   L-Rhamnose [extracellular space] <-> L-Rhamnose [periplasm]
   Genes: phoE or ompC or ompF or ompN

230. D-sorbitol transport via diffusion (extracellular to periplasm) (SBTtex)
   D-Sorbitol [extracellular space] <-> D-Sorbitol [periplasm]
   Genes: phoE or ompF or ompN or ompC

231. Selenate transport via diffusion (extracellular to periplasm) (SELtex)
   Selenate [extracellular space] <-> Selenate [periplasm]
   Genes: ompN or ompF or ompC or phoE

232. L-serine transport via diffusion (extracellular to periplasm) (SERtex)
   L-Serine [extracellular space] <-> L-Serine [periplasm]
   Genes: phoE or ompF or ompN or ompC

233. Shikimate transport via diffusion (extracellular to periplasm) (SKMtex)
   Shikimate [extracellular space] <-> Shikimate [periplasm]
   Genes: phoE or ompF or ompN or ompC

234. Selenite transport via diffusion (extracellular to periplasm) (SLNTtex)
   Selenite [extracellular space] <-> Selenite [periplasm]
   Genes: ompN or ompF or ompC or phoE

235. SO2 transport via diffusion (extracellular to periplasm) (SO2tex)
   Sulfur dioxide [extracellular space] <-> Sulfur dioxide [periplasm]
   Genes: phoE or ompF or ompN or ompC

236. Sulfite transport via diffusion (extracellular to periplasm) (SO3tex)
   Sulfite [extracellular space] <-> Sulfite [periplasm]
   Genes: phoE or ompF or ompN or ompC

237. Sulfate transport via diffusion (extracellular to periplasm) (SO4tex)
   Sulfate [extracellular space] <-> Sulfate [periplasm]
   Genes: phoE or ompF or ompN or ompC

238. Spermidine transport via diffusion (extracellular to periplasm) (SPMDtex)
   Spermidine [extracellular space] <-> Spermidine [periplasm]
   Genes: ompC or phoE or ompF or ompN

239. Succinate transport via diffusion (extracellular to periplasm) (SUCCtex)
   Succinate [extracellular space] <-> Succinate [periplasm]
   Genes: phoE or ompF or ompN or ompC

240. Sucrose transport transport via diffusion (extracellular to periplasm) (SUCRtex)
   Sucrose [extracellular space] <-> Sucrose [periplasm]
   Genes: phoE or ompF or ompN or ompC

241. Sulfoaceate transport via diffusion (extracellular to periplasm) (SULFACtex)
   Sulfoacetate [extracellular space] <-> Sulfoacetate [periplasm]
   Genes: ompN or ompC or phoE or ompF

242. D-tartrate transport via diffusion (extracellular to periplasm) (TARTRDtex)
   D-tartrate [extracellular space] <-> D-tartrate [periplasm]
   Genes: ompN or ompC or phoE or ompF

243. Tartrate transport via diffusion (extracellular to periplasm) (TARTRtex)
   L-tartrate [extracellular space] <-> L-tartrate [periplasm]
   Genes: phoE or ompF or ompN or ompC

244. Taurine transport via diffusion (extracellular to periplasm) (TAURtex)
   Taurine [extracellular space] <-> Taurine [periplasm]
   Genes: phoE or ompF or ompN or ompC

245. Thiocyanate transport via diffusion (extracellular to periplasm) (TCYNTtex)
   Thiocyanate [extracellular space] <-> Thiocyanate [periplasm]
   Genes: phoE or ompF or ompN or ompC

246. Thymidine transport via diffusion (extracellular to periplasm) (THMDtex)
   Thymidine [extracellular space] <-> Thymidine [periplasm]
   Genes: phoE or ompF or ompN or ompC

247. Thiamine transport via diffusion (extracellular to periplasm) (THMtex)
   Thiamin [extracellular space] <-> Thiamin [periplasm]
   Genes: phoE or ompF or ompN or ompC

248. Phospho-L-threonine transport via diffusion (extracellular to periplasm) (THRPtex)
   L-Threonine O-3-phosphate [extracellular space] <-> L-Threonine O-3-phosphate [periplasm]
   Genes: phoE or ompF or ompN or ompC

249. L-threonine transport via diffusion (extracellular to periplasm) (THRtex)
   L-Threonine [extracellular space] <-> L-Threonine [periplasm]
   Genes: phoE or ompF or ompN or ompC

250. Thymine transport via diffusion (extracellular to periplasm) (THYMtex)
   Thymine [extracellular space] <-> Thymine [periplasm]
   Genes: phoE or ompN or ompC or ompF

251. Trimethylamine N-oxide transport via diffusion (extracellular to periplasm) (TMAOtex)
   Trimethylamine N-oxide [extracellular space] <-> Trimethylamine N-oxide [periplasm]
   Genes: phoE or ompF or ompN or ompC

252. Trimethylamine transport via diffusion (extracellular to periplasm) (TMAtex)
   Trimethylamine [extracellular space] <-> Trimethylamine [periplasm]
   Genes: phoE or ompF or ompN or ompC

253. Trehalose transport via diffusion (extracellular to periplasm) (TREtex)
   Trehalose [extracellular space] <-> Trehalose [periplasm]
   Genes: phoE or ompF or ompN or ompC

254. L-tryptophan transport via diffusion (extracellular to periplasm) (TRPtex)
   L-Tryptophan [extracellular space] <-> L-Tryptophan [periplasm]
   Genes: phoE or ompF or ompN or ompC

255. Thiosulfate transport via diffusion (extracellular to periplasm) (TSULtex)
   Thiosulfate [extracellular space] <-> Thiosulfate [periplasm]
   Genes: phoE or ompF or ompN or ompC

256. Tetracycline transport via diffusion (extracellular to periplasm) (TTRCYCtex)
   Tetracycline [extracellular space] <-> Tetracycline [periplasm]
   Genes: ompF or phoE or ompN or ompC

257. Tungstate transport via diffusion (extracellular to periplasm) (TUNGStex)
   Tungstate [extracellular space] <-> Tungstate [periplasm]
   Genes: ompF or ompC or ompN or phoE

258. Tyramine transport via diffusion (extracellular to periplasm) (TYMtex)
   Tyramine [extracellular space] <-> Tyramine [periplasm]
   Genes: phoE or ompF or ompN or ompC

259. Phopho-L-tyrosine transport via diffusion (extracellular to periplasm) (TYRPtex)
   Phosphotyrosine [extracellular space] <-> Phosphotyrosine [periplasm]
   Genes: phoE or ompF or ompN or ompC

260. L-tyrosine transport via diffusion (extracellular to periplasm) (TYRtex)
   L-Tyrosine [extracellular space] <-> L-Tyrosine [periplasm]
   Genes: phoE or ompF or ompN or ompC

261. UDP-N-acetyl-D-glucosamine transport via diffusion (extracellular to periplasm) (UACGAMtex)
   UDP-N-acetyl-D-glucosamine [extracellular space] <-> UDP-N-acetyl-D-glucosamine [periplasm]
   Genes: phoE or ompF or ompN or ompC

262. UDP-N-acetyl-D-galactosamine transport via diffusion (extracellular to periplasm) (UDPACGALtex)
   UDP-N-acetyl-D-galactosamine [extracellular space] <-> UDP-N-acetyl-D-galactosamine [periplasm]
   Genes: phoE or ompF or ompN or ompC

263. UDPgalactose transport via diffusion (extracellular to periplasm) (UDPGALtex)
   UDPgalactose [extracellular space] <-> UDPgalactose [periplasm]
   Genes: ompF or ompN or ompC or phoE

264. UDP-D-glucuronate transport via diffusion (extracellular to periplasm) (UDPGLCURtex)
   UDP-D-glucuronate [extracellular space] <-> UDP-D-glucuronate [periplasm]
   Genes: phoE or ompF or ompN or ompC

265. UDPglucose transport via diffusion (extracellular to periplasm) (UDPGtex)
   UDPglucose [extracellular space] <-> UDPglucose [periplasm]
   Genes: phoE or ompF or ompN or ompC

266. UMP transport via diffusion (extracellular to periplasm) (UMPtex)
   UMP [extracellular space] <-> UMP [periplasm]
   Genes: ompF or ompN or ompC or phoE

267. Uric acid transport (URATEtex)
   Urate [extracellular space] <-> Urate [periplasm]
   Genes: ompC or phoE or ompF or ompN

268. Uracil transport via diffusion (extracellular to periplasm) (URAtex)
   Uracil [extracellular space] <-> Uracil [periplasm]
   Genes: phoE or ompF or ompN or ompC

269. Urea transport via diffusion (extracellular to periplasm) (UREAtex)
   Urea [extracellular space] <-> Urea [periplasm]
   Genes: phoE or ompF or ompN or ompC

270. L-valine transport via diffusion (extracellular to periplasm) (VALtex)
   L-Valine [extracellular space] <-> L-Valine [periplasm]
   Genes: phoE or ompF or ompN or ompC

271. Xanthine transport via diffusion (extracellular to periplasm) (XANtex)
   Xanthine [extracellular space] <-> Xanthine [periplasm]
   Genes: phoE or ompF or ompN or ompC

272. XMP transport via diffusion (extracellular to periplasm) (XMPtex)
   Xanthosine 5'-phosphate [extracellular space] <-> Xanthosine 5'-phosphate [periplasm]
   Genes: phoE or ompF or ompN or ompC

273. Xanthosine transport via diffusion (extracellular to periplasm) (XTSNtex)
   Xanthosine [extracellular space] <-> Xanthosine [periplasm]
   Genes: phoE or ompF or ompN or ompC

274. L-xylulose transport via diffusion (extracellular to periplasm) (XYLUtex)
   L-Xylulose [extracellular space] <-> L-Xylulose [periplasm]
   Genes: phoE or ompF or ompN or ompC

275. D-xylose transport via diffusion (extracellular to periplasm) (XYLtex)
   D-Xylose [extracellular space] <-> D-Xylose [periplasm]
   Genes: phoE or ompF or ompN or ompC

276. Zinc (Zn+2) transport via diffusion (extracellular to periplasm) (Zn2tex)
   Zinc [extracellular space] <-> Zinc [periplasm]
   Genes: phoE or ompF or ompN or ompC